Pathway: Aminobenzoate degradation - Bradyrhizobium sp. SK17
KEGG pathway brk00627
Organism: Bradyrhizobium sp. SK17 (Prokaryotes > Bacteria > Alphaproteobacteria > Bradyrhizobium)
Projected from a reference pathway through KEGG orthologs, so not all of it need apply to this organism.
Class: Metabolism > Xenobiotics biodegradation and metabolism

[Reactions]
* 2,3-Dihydroxybenzoate => Catechol. 2,3-Dihydroxybenzoate <=> Catechol + CO2 (R00821, EC 4.1.1.46). Catalysed by 2,3-dihydroxybenzoate decarboxylase: CWS35_28880.
* Anthranilate => Anthraniloyl-CoA. ATP + Anthranilate + CoA <=> AMP + Diphosphate + Anthraniloyl-CoA (R00982, EC 6.2.1.32). Catalysed by 2-aminobenzoate-CoA ligase: CWS35_19425.
* Anthraniloyl-CoA => 2-Amino-5-oxocyclohex-1-enecarbonyl-CoA. Anthraniloyl-CoA + Oxygen + 2 NADH + 2 H+ <=> 2-Amino-5-oxocyclohex-1-enecarbonyl-CoA + H2O + 2 NAD+ (R03998, EC 1.14.13.40). Catalysed by anthraniloyl-CoA monooxygenase: CWS35_19380.
* Anthraniloyl-CoA => 2-Amino-5-oxocyclohex-1-enecarbonyl-CoA. Anthraniloyl-CoA + Oxygen + 2 NADPH + 2 H+ <=> 2-Amino-5-oxocyclohex-1-enecarbonyl-CoA + H2O + 2 NADP+ (R03999, EC 1.14.13.40). Catalysed by anthraniloyl-CoA monooxygenase: CWS35_19380.
* Benzoyl phosphate => Benzoate. Benzoyl phosphate + H2O <=> Benzoate + Orthophosphate (R01421, EC 3.6.1.7). Catalysed by acylphosphatase: CWS35_21200.
* 4-Hydroxybenzoate => 4-Hydroxybenzoyl-CoA. ATP + 4-Hydroxybenzoate + CoA <=> AMP + Diphosphate + 4-Hydroxybenzoyl-CoA (R01300, EC 6.2.1.27). Catalysed by 4-hydroxybenzoate-CoA ligase: CWS35_10155.
* Benzoate => Benzoyl-CoA. ATP + Benzoate + CoA <=> AMP + Diphosphate + Benzoyl-CoA (R01422, EC 6.2.1.25). Catalysed by 4-hydroxybenzoate-CoA ligase: CWS35_10155.
* Vanillate => 3,4-Dihydroxybenzoate. Vanillate + Oxygen + NADH + H+ <=> 3,4-Dihydroxybenzoate + NAD+ + H2O + Formaldehyde (R05274, EC 1.14.13.82). Catalysed by vanillate monooxygenase: CWS35_13720; vanillate monooxygenase ferredoxin subunit: CWS35_13730.
* (S)-Mandelate <=> (R)-Mandelate (R03791, EC 5.1.2.2). Catalysed by mandelate racemase: CWS35_26265.
* 4-Hydroxyphenylglyoxylate => 4-Hydroxybenzaldehyde. 4-Hydroxyphenylglyoxylate <=> 4-Hydroxybenzaldehyde + CO2 (R02672, EC 4.1.1.7). Catalysed by benzoylformate decarboxylase: CWS35_00705, CWS35_18495, CWS35_35400.
* Hydroxylaminobenzene => 2-Aminophenol. 2-Aminophenol <=> Hydroxylaminobenzene (R05383, EC 5.4.4.1). Catalysed by (hydroxyamino)benzene mutase: CWS35_03505.
* Links Ferulate and Feruloyl-CoA. Ferulate + CoA + ATP <=> Feruloyl-CoA + Products of ATP breakdown (R05744, EC 6.2.1.34). Catalysed by trans-feruloyl-CoA synthase: CWS35_02975, CWS35_03160, CWS35_08840, CWS35_10055.
* alpha-Oxo-benzeneacetic acid => Benzaldehyde. alpha-Oxo-benzeneacetic acid <=> Benzaldehyde + CO2 (R01764, EC 4.1.1.7). Catalysed by benzoylformate decarboxylase: CWS35_00705, CWS35_18495, CWS35_35400.
* Nitrobenzene => Catechol. Nitrobenzene + Oxygen + NADH + H+ <=> Catechol + Nitrite + NAD+ (R07706, EC 1.14.12.23). Catalysed by naphthalene 1,2-dioxygenase ferredoxin component: CWS35_34855.
* Crotonoyl-CoA => (S)-3-Hydroxybutanoyl-CoA. (S)-3-Hydroxybutanoyl-CoA <=> Crotonoyl-CoA + H2O (R03026, EC 4.2.1.17). Catalysed by enoyl-CoA hydratase: CWS35_18440.
* Thiobenzamide => Thiobenzamide S-oxide. Thiobenzamide + Oxygen + NADPH + H+ <=> Thiobenzamide S-oxide + NADP+ + H2O (R07836, EC 1.14.13.-). Catalysed by monooxygenase: CWS35_03825.
* Thiobenzamide S-oxide => Thiobenzamide S,S-dioxide. Thiobenzamide S-oxide + NADPH + H+ + Oxygen <=> Thiobenzamide S,S-dioxide + NADP+ + H2O (R07837, EC 1.14.13.-). Catalysed by monooxygenase: CWS35_03825.
* Benzonitrile => Benzoate. Benzonitrile + 2 H2O <=> Benzoate + Ammonia (R05591, EC 3.5.5.1). Catalysed by nitrilase: CWS35_21570, CWS35_24250, CWS35_30190.
* Benzonitrile => Benzamide. Benzonitrile + H2O <=> Benzamide (R05596, EC 4.2.1.84). Catalysed by nitrile hydratase subunit alpha: nthA (CWS35_25115); nitrile hydratase subunit beta: nthB (CWS35_25120).
* Benzamide => Benzoate. Benzamide + H2O <=> Benzoate + Ammonia (R05590, EC 3.5.1.4). Catalysed by amidase: CWS35_03210, CWS35_04245, CWS35_15085, CWS35_15090, CWS35_15605, CWS35_17800, CWS35_19180, amiE (CWS35_19865), CWS35_24455, CWS35_28825, CWS35_30840, CWS35_34245.
* 2-Pyrone-4,6-dicarboxylate => (1E)-4-Oxobut-1-ene-1,2,4-tricarboxylate. 2-Pyrone-4,6-dicarboxylate + H2O <=> (1E)-4-Oxobut-1-ene-1,2,4-tricarboxylate (R04277, EC 3.1.1.57). Catalysed by 2-pyrone-4,6-dicarboxylate lactonase: CWS35_38395.
